AGORA 1.03 Bacteroides sp. 4_1_36: Pentose and glucuronate interconversions
Organism: Bacteroides sp. 4_1_36
14 reactions and 19 genes.

1. arabinose-5-phosphate isomerase, EC 5.3.1.13
   D-ribulose 5-phosphate(2-) <=> D-Arabinose 5-phosphate  (cytosol)
   Genes: 457393.3.peg.154

2. altronate hydrolase, EC 4.2.1.7
   D-Altronate => 2-Dehydro-3-deoxy-D-gluconate + H2O  (cytosol)
   Genes: 457393.3.peg.2249

3. 2-dehydro-3-deoxygluconokinase, EC 2.7.1.178, 2.7.1.45
   2-Dehydro-3-deoxy-D-gluconate + ATP => 2-Dehydro-3-deoxy-D-gluconate 6-phosphate + ADP + H+  (cytosol)
   Genes: 457393.3.peg.2251

4. L-arabinose isomerase, EC 5.3.1.4, 5.3.1.5
   L-arabinose <=> L-Ribulose  (cytosol)
   Genes: 457393.3.peg.1577

5. glucuronate isomerase (D-glucuronate), EC 5.3.1.12
   D-glucuronate <=> D-Fructuronate  (cytosol)
   Genes: 457393.3.peg.2467

6. Mannonate oxidoreductase, EC 1.1.1.57
   D-Mannonate + NAD+ <=> D-Fructuronate + H+ + NADH  (cytosol)
   Genes: 457393.3.peg.144

7. glucuronate isomerase (D-galacturonate), EC 5.3.1.12
   D-Galacturonate <=> D-Tagaturonate  (cytosol)
   Genes: 457393.3.peg.2467

8. tagaturonate reductase, EC 1.1.1.58
   D-Altronate + NAD+ <=> H+ + NADH + D-Tagaturonate  (cytosol)
   Genes: 457393.3.peg.2465

9. D-mannonate hydrolyase, EC 4.2.1.8
   D-Mannonate => 2-Dehydro-3-deoxy-D-gluconate + H2O  (cytosol)
   Genes: 457393.3.peg.145 or 457393.3.peg.2043

10. L-ribulose-5-phosphate 3-epimerase
   L-Ribulose 5-phosphate <=> L-Xylulose 5-phosphate  (cytosol)
   Genes: 457393.3.peg.2088

11. L-ribulose-phosphate 4-epimerase, EC 5.1.3.4
   L-Ribulose 5-phosphate <=> D-xylulose 5-phosphate(2-)  (cytosol)
   Genes: 457393.3.peg.1576

12. Rhamnulokinase
   ATP + L-xylulose <=> ADP + H+ + L-Xylulose 1-phosphate  (cytosol)
   Genes: 457393.3.peg.871

13. UDPglucoseNAD+ oxidoreductase
   H2O + 2 NAD+ + UDPglucose <=> 3 H+ + 2 NADH + UDP-D-glucuronate  (cytosol)
   Genes: 457393.3.peg.1184 or 457393.3.peg.1260 or 457393.3.peg.2324 or 457393.3.peg.2460 or 457393.3.peg.2880 or 457393.3.peg.2922

14. xylose isomerase, EC 5.3.1.5
   aldehydo-D-xylose <=> D-xylulose  (cytosol)
   Genes: 457393.3.peg.2499

Genes: 457393.3.peg.154, 457393.3.peg.2249, 457393.3.peg.1577, 457393.3.peg.2251, 457393.3.peg.2467, 457393.3.peg.144, 457393.3.peg.145, 457393.3.peg.2043, 457393.3.peg.2088, 457393.3.peg.1576, 457393.3.peg.871, 457393.3.peg.2465, 457393.3.peg.1184, 457393.3.peg.1260, 457393.3.peg.2324, 457393.3.peg.2460, 457393.3.peg.2880, 457393.3.peg.2922, 457393.3.peg.2499